Metabolic pathways - Pedobacter gandavensis (part 2 of 7)
KEGG pathway pgj01100
Organism: Pedobacter gandavensis (Prokaryotes > Bacteria > Bacteroidota > Pedobacter)
Derived from the reference map by orthology, which does not show that the pathway is active here.

Histidine biosynthesis, PRPP => histidine (module M00026, complete in this genome):
2) 1-(5-Phospho-D-ribosyl)-ATP <=> Phosphoribosyl-AMP. 1-(5-Phospho-D-ribosyl)-ATP + H2O <=> Phosphoribosyl-AMP + Diphosphate (R04035, EC 3.6.1.31). Catalysed by phosphoribosyl-AMP cyclohydrolase / phosphoribosyl-ATP pyrophosphohydrolase: hisIE (QG516_09615).
3) Phosphoribosyl-AMP <=> 5-(5-Phospho-D-ribosylaminoformimino)-1-(5-phosphoribosyl)-imidazole-4-carboxamide. Phosphoribosyl-AMP + H2O <=> 5-(5-Phospho-D-ribosylaminoformimino)-1-(5-phosphoribosyl)-imidazole-4-carboxamide (R04037, EC 3.5.4.19). Catalysed by phosphoribosyl-AMP cyclohydrolase / phosphoribosyl-ATP pyrophosphohydrolase: hisIE.
4) 5-(5-Phospho-D-ribosylaminoformimino)-1-(5-phosphoribosyl)-imidazole-4-carboxamide <=> N-(5'-Phospho-D-1'-ribulosylformimino)-5-amino-1-(5''-phospho-D-ribosyl)-4-imidazolecarboxamide (R04640, EC 5.3.1.16). Catalysed by phosphoribosylformimino-5-aminoimidazole carboxamide ribotide isomerase: hisA (QG516_09605).
5) N-(5'-Phospho-D-1'-ribulosylformimino)-5-amino-1-(5''-phospho-D-ribosyl)-4-imidazolecarboxamide <=> D-erythro-1-(Imidazol-4-yl)glycerol 3-phosphate. N-(5'-Phospho-D-1'-ribulosylformimino)-5-amino-1-(5''-phospho-D-ribosyl)-4-imidazolecarboxamide + L-Glutamine <=> D-erythro-1-(Imidazol-4-yl)glycerol 3-phosphate + 1-(5'-Phosphoribosyl)-5-amino-4-imidazolecarboxamide + L-Glutamate (R04558, EC 4.3.2.10). Catalysed by imidazole glycerol-phosphate synthase subunit HisF: hisF (QG516_09610); imidazole glycerol-phosphate synthase subunit HisH: hisH (QG516_09600).
6) D-erythro-1-(Imidazol-4-yl)glycerol 3-phosphate <=> 3-(Imidazol-4-yl)-2-oxopropyl phosphate. D-erythro-1-(Imidazol-4-yl)glycerol 3-phosphate <=> 3-(Imidazol-4-yl)-2-oxopropyl phosphate + H2O (R03457, EC 4.2.1.19). Catalysed by imidazoleglycerol-phosphate dehydratase / histidinol-phosphatase: hisB (QG516_09595).
7) 3-(Imidazol-4-yl)-2-oxopropyl phosphate <=> L-Histidinol phosphate. L-Histidinol phosphate + 2-Oxoglutarate <=> 3-(Imidazol-4-yl)-2-oxopropyl phosphate + L-Glutamate (R03243, EC 2.6.1.9). Catalysed by histidinol-phosphate aminotransferase: hisC (QG516_09590).
8) L-Histidinol phosphate <=> L-Histidinol. L-Histidinol phosphate + H2O <=> L-Histidinol + Orthophosphate (R03013, EC 3.1.3.15). Catalysed by imidazoleglycerol-phosphate dehydratase / histidinol-phosphatase: hisB.
9) L-Histidinol <=> L-Histidinal. L-Histidinol + NAD+ <=> L-Histidinal + NADH + H+ (R03012, EC 1.1.1.23). Catalysed by histidinol dehydrogenase: hisD (QG516_09585).
10) L-Histidinal <=> L-Histidine. L-Histidinal + H2O + NAD+ <=> L-Histidine + NADH + H+ (R01163, EC 1.1.1.23). Catalysed by histidinol dehydrogenase: hisD.

C5 isoprenoid biosynthesis, non-mevalonate pathway (module M00096, complete in this genome):
1) D-Glyceraldehyde 3-phosphate + Pyruvate <=> 1-Deoxy-D-xylulose 5-phosphate. Pyruvate + D-Glyceraldehyde 3-phosphate <=> 1-Deoxy-D-xylulose 5-phosphate + CO2 (R05636, EC 2.2.1.7). Catalysed by 1-deoxy-D-xylulose-5-phosphate synthase: dxs (QG516_13010).
2) 1-Deoxy-D-xylulose 5-phosphate <=> 2-C-Methyl-D-erythritol 4-phosphate. 2-C-Methyl-D-erythritol 4-phosphate + NADP+ <=> 1-Deoxy-D-xylulose 5-phosphate + NADPH + H+ (R05688, EC 1.1.1.267). Catalysed by 1-deoxy-D-xylulose-5-phosphate reductoisomerase: QG516_09530.
3) 2-C-Methyl-D-erythritol 4-phosphate <=> 4-(Cytidine 5'-diphospho)-2-C-methyl-D-erythritol. 2-C-Methyl-D-erythritol 4-phosphate + CTP <=> 4-(Cytidine 5'-diphospho)-2-C-methyl-D-erythritol + Diphosphate (R05633, EC 2.7.7.60). Catalysed by 2-C-methyl-D-erythritol 4-phosphate cytidylyltransferase: QG516_07320.
4) 4-(Cytidine 5'-diphospho)-2-C-methyl-D-erythritol <=> 2-Phospho-4-(cytidine 5'-diphospho)-2-C-methyl-D-erythritol. 4-(Cytidine 5'-diphospho)-2-C-methyl-D-erythritol + ATP <=> 2-Phospho-4-(cytidine 5'-diphospho)-2-C-methyl-D-erythritol + ADP (R05634, EC 2.7.1.148). Catalysed by 4-diphosphocytidyl-2-C-methyl-D-erythritol kinase: ispE (QG516_20200).
5) 2-Phospho-4-(cytidine 5'-diphospho)-2-C-methyl-D-erythritol <=> 2-C-Methyl-D-erythritol 2,4-cyclodiphosphate. 2-Phospho-4-(cytidine 5'-diphospho)-2-C-methyl-D-erythritol <=> 2-C-Methyl-D-erythritol 2,4-cyclodiphosphate + CMP (R05637, EC 4.6.1.12). Catalysed by 2-C-methyl-D-erythritol 2,4-cyclodiphosphate synthase: ispF (QG516_13595).
6) 2-C-Methyl-D-erythritol 2,4-cyclodiphosphate <=> 1-Hydroxy-2-methyl-2-butenyl 4-diphosphate. 2-C-Methyl-D-erythritol 2,4-cyclodiphosphate + 2 Reduced ferredoxin <=> 1-Hydroxy-2-methyl-2-butenyl 4-diphosphate + H2O + 2 Oxidized ferredoxin (R08689, EC 1.17.7.1). Catalysed by (E)-4-hydroxy-3-methylbut-2-enyl-diphosphate synthase: ispG (QG516_10630). Alternatively: 1-Hydroxy-2-methyl-2-butenyl 4-diphosphate + H2O + Oxidized flavodoxin <=> 2-C-Methyl-D-erythritol 2,4-cyclodiphosphate + Reduced flavodoxin (R10859, EC 1.17.7.3). Catalysed by (E)-4-hydroxy-3-methylbut-2-enyl-diphosphate synthase: ispG.
7) 1-Hydroxy-2-methyl-2-butenyl 4-diphosphate <=> Isopentenyl diphosphate. 1-Hydroxy-2-methyl-2-butenyl 4-diphosphate + 2 Reduced ferredoxin + 2 H+ <=> Isopentenyl diphosphate + 2 Oxidized ferredoxin + H2O (R05884, EC 1.17.7.4). Catalysed by 4-hydroxy-3-methylbut-2-en-1-yl diphosphate reductase: QG516_11780.
8) Isopentenyl diphosphate <=> Dimethylallyl diphosphate (R01123, EC 5.3.3.2). Catalysed by isopentenyl-diphosphate Delta-isomerase: idi (QG516_08870), idi (QG516_24875).

Deoxyribonucleotide biosynthesis, ADP/GDP/CDP/UDP => dATP/dGTP/dCTP/dUTP (module M00053, complete in this genome):
1) ADP <=> dADP. dADP + Thioredoxin disulfide + H2O <=> Thioredoxin + ADP (R02017, EC 1.17.4.1). Catalysed by ribonucleoside-diphosphate reductase alpha chain: QG516_17835, nrdE (QG516_24095); ribonucleoside-diphosphate reductase beta chain: QG516_17830, nrdF (QG516_24100).
2) dADP <=> dATP. ATP + dADP <=> ADP + dATP (R01137, EC 2.7.4.6). Catalysed by nucleoside-diphosphate kinase: QG516_17225.
3) New starting compound: GDP <=> dGDP. dGDP + Thioredoxin disulfide + H2O <=> GDP + Thioredoxin (R02019, EC 1.17.4.1). Catalysed by ribonucleoside-diphosphate reductase alpha chain: QG516_17835, nrdE; ribonucleoside-diphosphate reductase beta chain: QG516_17830, nrdF.
4) dGDP <=> dGTP. ATP + dGDP <=> ADP + dGTP (R01857, EC 2.7.4.6). Catalysed by nucleoside-diphosphate kinase: QG516_17225.
5) New starting compound: CDP <=> dCDP. dCDP + Thioredoxin disulfide + H2O <=> Thioredoxin + CDP (R02024, EC 1.17.4.1). Catalysed by ribonucleoside-diphosphate reductase alpha chain: QG516_17835, nrdE; ribonucleoside-diphosphate reductase beta chain: QG516_17830, nrdF.
6) dCDP <=> dCTP. ATP + dCDP <=> ADP + dCTP (R02326, EC 2.7.4.6). Catalysed by nucleoside-diphosphate kinase: QG516_17225.
7) New starting compound: UDP <=> dUDP. dUDP + Thioredoxin disulfide + H2O <=> Thioredoxin + UDP (R02018, EC 1.17.4.1). Catalysed by ribonucleoside-diphosphate reductase alpha chain: QG516_17835, nrdE; ribonucleoside-diphosphate reductase beta chain: QG516_17830, nrdF.
8) dUDP <=> dUTP. ATP + dUDP <=> ADP + dUTP (R02331, EC 2.7.4.6). Catalysed by nucleoside-diphosphate kinase: QG516_17225.

Gluconeogenesis, oxaloacetate => fructose-6P (module M00003, complete in this genome):
1) Oxaloacetate <=> Phosphoenolpyruvate. ATP + Oxaloacetate <=> ADP + Phosphoenolpyruvate + CO2 (R00341, EC 4.1.1.49). Catalysed by phosphoenolpyruvate carboxykinase (ATP): pckA (QG516_13740).
2) Phosphoenolpyruvate <=> 2-Phospho-D-glycerate. Reaction R00658 (eno), as in step 9 of module M00001.
3) 2-Phospho-D-glycerate <=> 3-Phospho-D-glycerate. Reaction R01518 (QG516_25305, gpmI), as in step 8 of module M00001.
4) 3-Phospho-D-glycerate <=> 3-Phospho-D-glyceroyl phosphate. Reaction R01512 (QG516_10295), as in step 7 of module M00001.
5) 3-Phospho-D-glyceroyl phosphate <=> D-Glyceraldehyde 3-phosphate. Reaction R01061 (QG516_08635, gap), as in step 6 of module M00001.
6) D-Glyceraldehyde 3-phosphate <=> Glycerone phosphate. Reaction R01015 (tpiA), as in step 5 of module M00001.
7) Glycerone phosphate + D-Glyceraldehyde 3-phosphate <=> D-Fructose 1,6-bisphosphate. Reaction R01068 (QG516_06820, fbaA, QG516_25385), as in step 4 of module M00001.
8) D-Fructose 1,6-bisphosphate <=> D-Fructose 6-phosphate. D-Fructose 1,6-bisphosphate + H2O <=> D-Fructose 6-phosphate + Orthophosphate (R00762, EC 3.1.3.11). Catalysed by fructose-1,6-bisphosphatase I: fbp (QG516_08465).

Tryptophan biosynthesis, chorismate => tryptophan (module M00023, complete in this genome):
1) Chorismate <=> Anthranilate. Chorismate + Ammonia <=> Anthranilate + Pyruvate + H2O (R00985, EC 4.1.3.27). Catalysed by anthranilate synthase component I: QG516_14075; anthranilate synthase component II: QG516_14070. Alternatively: Chorismate + L-Glutamine <=> Anthranilate + Pyruvate + L-Glutamate (R00986, EC 4.1.3.27). Catalysed by anthranilate synthase component I: QG516_14075; anthranilate synthase component II: QG516_14070.
2) Anthranilate <=> N-(5-Phospho-D-ribosyl)anthranilate. N-(5-Phospho-D-ribosyl)anthranilate + Diphosphate <=> Anthranilate + 5-Phospho-alpha-D-ribose 1-diphosphate (R01073, EC 2.4.2.18). Catalysed by anthranilate phosphoribosyltransferase: trpD (QG516_08720).
3) N-(5-Phospho-D-ribosyl)anthranilate <=> 1-(2-Carboxyphenylamino)-1-deoxy-D-ribulose 5-phosphate (R03509, EC 5.3.1.24). Catalysed by phosphoribosylanthranilate isomerase: QG516_08715.
4) 1-(2-Carboxyphenylamino)-1-deoxy-D-ribulose 5-phosphate <=> Indoleglycerol phosphate. 1-(2-Carboxyphenylamino)-1-deoxy-D-ribulose 5-phosphate <=> Indoleglycerol phosphate + CO2 + H2O (R03508, EC 4.1.1.48). Catalysed by indole-3-glycerol phosphate synthase: trpC (QG516_14065).
5) Indoleglycerol phosphate <=> L-Tryptophan. L-Serine + Indoleglycerol phosphate <=> L-Tryptophan + D-Glyceraldehyde 3-phosphate + H2O (R02722, EC 4.2.1.20). Catalysed by tryptophan synthase alpha chain: trpA (QG516_08705); tryptophan synthase beta chain: trpB (QG516_08710).

Threonine biosynthesis, aspartate => homoserine => threonine (module M00018, complete in this genome):
1) L-Aspartate <=> 4-Phospho-L-aspartate. ATP + L-Aspartate <=> ADP + 4-Phospho-L-aspartate (R00480, EC 2.7.2.4). Catalysed by aspartate kinase: QG516_08065, QG516_24435; bifunctional aspartokinase / homoserine dehydrogenase 1: thrA (QG516_12750).
2) 4-Phospho-L-aspartate <=> L-Aspartate 4-semialdehyde. L-Aspartate 4-semialdehyde + Orthophosphate + NADP+ <=> 4-Phospho-L-aspartate + NADPH + H+ (R02291, EC 1.2.1.11). Catalysed by aspartate-semialdehyde dehydrogenase: QG516_11980.
3) L-Aspartate 4-semialdehyde <=> L-Homoserine. L-Homoserine + NAD+ <=> L-Aspartate 4-semialdehyde + NADH + H+ (R01773, EC 1.1.1.3). Catalysed by homoserine dehydrogenase: QG516_06180; bifunctional aspartokinase / homoserine dehydrogenase 1: thrA. Alternatively: L-Homoserine + NADP+ <=> L-Aspartate 4-semialdehyde + NADPH + H+ (R01775, EC 1.1.1.3). Catalysed by homoserine dehydrogenase: QG516_06180; bifunctional aspartokinase / homoserine dehydrogenase 1: thrA.
4) L-Homoserine <=> O-Phospho-L-homoserine. ATP + L-Homoserine <=> ADP + O-Phospho-L-homoserine (R01771, EC 2.7.1.39). Catalysed by homoserine kinase: QG516_12745.
5) O-Phospho-L-homoserine <=> L-Threonine. O-Phospho-L-homoserine + H2O <=> L-Threonine + Orthophosphate (R01466, EC 4.2.3.1). Catalysed by threonine synthase: QG516_02875, thrC (QG516_12740).

Lycopene biosynthesis, geranylgeranyl-PP => lycopene (module M00097, complete in this genome):
1) Geranylgeranyl diphosphate <=> Prephytoene diphosphate. 2 Geranylgeranyl diphosphate <=> Diphosphate + Prephytoene diphosphate (R02065, EC 2.5.1.32). Catalysed by 15-cis-phytoene synthase: QG516_04265, QG516_24895.
2) Prephytoene diphosphate <=> 15-cis-Phytoene. Prephytoene diphosphate <=> Diphosphate + 15-cis-Phytoene (R04218, EC 2.5.1.32). Catalysed by 15-cis-phytoene synthase: QG516_04265, QG516_24895.
3) 15-cis-Phytoene <=> 15,9'-dicis-Phytofluene. Reaction R09653. No gene is listed for this step.
4) 15,9'-dicis-Phytofluene <=> 9,15,9'-tricis-zeta-Carotene. Reaction R09654. No gene is listed for this step.
5) 9,15,9'-tricis-zeta-Carotene <=> 9,9'-dicis-zeta-Carotene. Reaction R09655. No gene is listed for this step.
6) 9,9'-dicis-zeta-Carotene <=> 7,9,9'-tricis-Neurosporene. Reaction R09656. No gene is listed for this step.
7) 7,9,9'-tricis-Neurosporene <=> 7,9,7',9'-tetracis-Lycopene. Reaction R09658. No gene is listed for this step.
8) 7,9,7',9'-tetracis-Lycopene <=> Lycopene. Reaction R07512. No gene is listed for this step.
9) From the product of step 2: 15-cis-Phytoene <=> all-trans-Phytofluene. 15-cis-Phytoene + Acceptor <=> all-trans-Phytofluene + Reduced acceptor (R09692, EC 1.3.99.28, 1.3.99.29, 1.3.99.31). Catalysed by phytoene desaturase: crtI (QG516_04260), QG516_24900.
10) all-trans-Phytofluene <=> all-trans-zeta-Carotene. all-trans-Phytofluene + Acceptor <=> all-trans-zeta-Carotene + Reduced acceptor (R04787, EC 1.3.99.28, 1.3.99.29, 1.3.99.31). Catalysed by phytoene desaturase: crtI, QG516_24900.
11) all-trans-zeta-Carotene <=> all-trans-Neurosporene. all-trans-zeta-Carotene + Reduced acceptor + Oxygen <=> all-trans-Neurosporene + 2 H2O + Acceptor (R04798, EC 1.3.99.26, 1.3.99.28, 1.3.99.31). Catalysed by phytoene desaturase: crtI, QG516_24900.
12) all-trans-Neurosporene <=> Lycopene. all-trans-Neurosporene + Reduced acceptor + Oxygen <=> Lycopene + Acceptor + 2 H2O (R04800, EC 1.3.99.26, 1.3.99.31). Catalysed by phytoene desaturase: crtI, QG516_24900.

Menaquinone biosynthesis, futalosine pathway (module M00930, complete in this genome):
1) Chorismate <=> 3-[(1-Carboxyvinyl)oxy]benzoate. Chorismate <=> 3-[(1-Carboxyvinyl)oxy]benzoate + H2O (R10666, EC 4.2.1.151). Catalysed by chorismate dehydratase: QG516_06100.
2) 3-[(1-Carboxyvinyl)oxy]benzoate <=> 6-Amino-6-deoxyfutalosine. S-Adenosyl-L-methionine + 3-[(1-Carboxyvinyl)oxy]benzoate + H2O <=> 6-Amino-6-deoxyfutalosine + L-Methionine + HCO3- (R10667, EC 2.5.1.120). Catalysed by aminodeoxyfutalosine synthase: mqnE (QG516_06110).
3) 6-Amino-6-deoxyfutalosine <=> Futalosine. 6-Amino-6-deoxyfutalosine + H2O <=> Futalosine + Ammonia (R10695, EC 3.5.4.40). Catalysed by aminodeoxyfutalosine deaminase: QG516_12975.
4) Futalosine <=> Dehypoxanthine futalosine. Futalosine + H2O <=> Dehypoxanthine futalosine + Hypoxanthine (R08587, EC 3.2.2.26). Catalysed by futalosine hydrolase: mqnB (QG516_13965).
5) Dehypoxanthine futalosine <=> Cyclic dehypoxanthine futalosine. Dehypoxanthine futalosine + S-Adenosyl-L-methionine <=> Cyclic dehypoxanthine futalosine + 5'-Deoxyadenosine + L-Methionine (R08588, EC 1.21.98.1). Catalysed by cyclic dehypoxanthinyl futalosine synthase: QG516_22445.
6) Cyclic dehypoxanthine futalosine <=> 1,4-Dihydroxy-6-naphthoate. Cyclic dehypoxanthine futalosine <=> 1,4-Dihydroxy-6-naphthoate + Glycerone (R08589, EC 4.1.99.29). Catalysed by 5,8-dihydroxy-2-naphthoate synthase: QG516_13970.

Guanine ribonucleotide biosynthesis, IMP => GDP,GTP (module M00050, complete in this genome):
1) IMP <=> Xanthosine 5'-phosphate. IMP + NAD+ + H2O <=> Xanthosine 5'-phosphate + NADH + H+ (R01130, EC 1.1.1.205). Catalysed by IMP dehydrogenase: guaB (QG516_22545).
2) Xanthosine 5'-phosphate <=> GMP. ATP + Xanthosine 5'-phosphate + Ammonia <=> AMP + Diphosphate + GMP (R01230, EC 6.3.5.2). Catalysed by GMP synthase (glutamine-hydrolysing): guaA (QG516_18685). Alternatively: ATP + Xanthosine 5'-phosphate + L-Glutamine + H2O <=> AMP + Diphosphate + GMP + L-Glutamate (R01231, EC 6.3.5.2). Catalysed by GMP synthase (glutamine-hydrolysing): guaA.
3) GMP <=> GDP. ATP + GMP <=> ADP + GDP (R00332, EC 2.7.4.8). Catalysed by guanylate kinase: gmk (QG516_14225).
4) GDP <=> GTP. ATP + GDP <=> ADP + GTP (R00330, EC 2.7.4.6). Catalysed by nucleoside-diphosphate kinase: QG516_17225.

Pyrimidine ribonucleotide biosynthesis, UMP => UDP/UTP,CDP/CTP (module M00052, complete in this genome):
1) UMP <=> UDP. ATP + UMP <=> ADP + UDP (R00158, EC 2.7.4.22). Catalysed by uridylate kinase: pyrH (QG516_15550).
2) UDP <=> UTP. ATP + UDP <=> ADP + UTP (R00156, EC 2.7.4.6). Catalysed by nucleoside-diphosphate kinase: QG516_17225.
3) UTP <=> CTP. ATP + UTP + Ammonia <=> ADP + Orthophosphate + CTP (R00571, EC 6.3.4.2). Catalysed by CTP synthase: QG516_07385. Alternatively: ATP + UTP + L-Glutamine + H2O <=> ADP + Orthophosphate + CTP + L-Glutamate (R00573, EC 6.3.4.2). Catalysed by CTP synthase: QG516_07385.
4) CTP <=> CDP. ATP + CDP <=> ADP + CTP (R00570, EC 2.7.4.6). Catalysed by nucleoside-diphosphate kinase: QG516_17225.

NAD biosynthesis, aspartate => quinolinate => NAD (module M00115, complete in this genome):
1) L-Aspartate <=> Iminoaspartate. L-Aspartate + Oxygen <=> Iminoaspartate + Hydrogen peroxide (R00481, EC 1.4.3.16). Catalysed by L-aspartate oxidase: nadB (QG516_14755).
2) Iminoaspartate <=> Quinolinate. Quinolinate + 2 H2O + Orthophosphate <=> Iminoaspartate + Glycerone phosphate (R04292, EC 2.5.1.72). Catalysed by quinolinate synthase: nadA (QG516_14760).
3) Quinolinate <=> Nicotinate D-ribonucleotide. Nicotinate D-ribonucleotide + Diphosphate + CO2 <=> Quinolinate + 5-Phospho-alpha-D-ribose 1-diphosphate (R03348, EC 2.4.2.19). Catalysed by nicotinate-nucleotide pyrophosphorylase (carboxylating): nadC (QG516_19415).
4) Nicotinate D-ribonucleotide <=> Deamino-NAD+. ATP + Nicotinate D-ribonucleotide <=> Diphosphate + Deamino-NAD+ (R03005, EC 2.7.7.18). Catalysed by nicotinate-nucleotide adenylyltransferase: nadD (QG516_14230).
5) Deamino-NAD+ <=> NAD+. ATP + Deamino-NAD+ + L-Glutamine + H2O <=> AMP + Diphosphate + NAD+ + L-Glutamate (R00257, EC 6.3.5.1). Catalysed by NAD+ synthase (glutamine-hydrolysing): QG516_16850.

Pantothenate biosynthesis, valine/L-aspartate => pantothenate (module M00119, complete in this genome):
1) L-Valine <=> 3-Methyl-2-oxobutanoic acid. Reaction R01214 (ilvE, QG516_16315, QG516_19540), as in step 5 of module M00019.
2) 3-Methyl-2-oxobutanoic acid <=> 2-Dehydropantoate. 5,10-Methylenetetrahydrofolate + 3-Methyl-2-oxobutanoic acid + H2O <=> Tetrahydrofolate + 2-Dehydropantoate (R01226, EC 2.1.2.11). Catalysed by 3-methyl-2-oxobutanoate hydroxymethyltransferase: panB (QG516_17900).
3) 2-Dehydropantoate <=> (R)-Pantoate. (R)-Pantoate + NADP+ <=> 2-Dehydropantoate + NADPH + H+ (R02472, EC 1.1.1.169). Catalysed by 2-dehydropantoate 2-reductase: QG516_22495.
4) New starting compound: L-Aspartate <=> beta-Alanine. L-Aspartate <=> beta-Alanine + CO2 (R00489, EC 4.1.1.11). Catalysed by aspartate 1-decarboxylase: QG516_15670.
5) (R)-Pantoate + beta-Alanine <=> Pantothenate. ATP + (R)-Pantoate + beta-Alanine <=> AMP + Diphosphate + Pantothenate (R02473, EC 6.3.2.1). Catalysed by pantoate--beta-alanine ligase: panC (QG516_15665).

Coenzyme A biosynthesis, pantothenate => CoA (module M00120, complete in this genome):
1) Pantothenate <=> D-4'-Phosphopantothenate. ATP + Pantothenate <=> ADP + D-4'-Phosphopantothenate (R03018, EC 2.7.1.33). Catalysed by type III pantothenate kinase: QG516_13415.
2) D-4'-Phosphopantothenate <=> (R)-4'-Phosphopantothenoyl-L-cysteine. CTP + D-4'-Phosphopantothenate + L-Cysteine <=> CMP + Diphosphate + (R)-4'-Phosphopantothenoyl-L-cysteine (R04231, EC 6.3.2.5). Catalysed by phosphopantothenoylcysteine decarboxylase / phosphopantothenate---cysteine ligase: coaBC (QG516_19035).
3) (R)-4'-Phosphopantothenoyl-L-cysteine <=> Pantetheine 4'-phosphate. (R)-4'-Phosphopantothenoyl-L-cysteine <=> Pantetheine 4'-phosphate + CO2 (R03269, EC 4.1.1.36). Catalysed by phosphopantothenoylcysteine decarboxylase / phosphopantothenate---cysteine ligase: coaBC.
4) Pantetheine 4'-phosphate <=> Dephospho-CoA. ATP + Pantetheine 4'-phosphate <=> Diphosphate + Dephospho-CoA (R03035, EC 2.7.7.3). Catalysed by pantetheine-phosphate adenylyltransferase: coaD (QG516_20585).
5) Dephospho-CoA <=> CoA. ATP + Dephospho-CoA <=> ADP + CoA (R00130, EC 2.7.1.24). Catalysed by dephospho-CoA kinase: coaE (QG516_20095).

Biotin biosynthesis, pimeloyl-ACP/CoA => biotin (module M00123, complete in this genome):
1) Pimeloyl-[acyl-carrier protein] <=> 8-Amino-7-oxononanoate. Pimeloyl-[acyl-carrier protein] + L-Alanine <=> 8-Amino-7-oxononanoate + Acyl-carrier protein + CO2 (R10124, EC 2.3.1.47). Catalysed by 8-amino-7-oxononanoate synthase: QG516_05740.
2) New starting compound: Pimeloyl-CoA <=> 8-Amino-7-oxononanoate. Pimeloyl-CoA + L-Alanine <=> 8-Amino-7-oxononanoate + CoA + CO2 (R03210, EC 2.3.1.47). Catalysed by 8-amino-7-oxononanoate synthase: QG516_05740.
3) 8-Amino-7-oxononanoate <=> 7,8-Diaminononanoate. S-Adenosyl-L-methionine + 8-Amino-7-oxononanoate <=> S-Adenosyl-4-methylthio-2-oxobutanoate + 7,8-Diaminononanoate (R03231, EC 2.6.1.62). Catalysed by adenosylmethionine---8-amino-7-oxononanoate aminotransferase: bioA (QG516_07290).
4) 7,8-Diaminononanoate <=> Dethiobiotin. ATP + 7,8-Diaminononanoate + CO2 <=> ADP + Orthophosphate + Dethiobiotin (R03182, EC 6.3.3.3). Catalysed by dethiobiotin synthetase: bioD (QG516_05745).
5) Dethiobiotin <=> Biotin. Dethiobiotin + Sulfur donor + 2 S-Adenosyl-L-methionine + 2 e- + 2 H+ <=> Biotin + 2 L-Methionine + 2 5'-Deoxyadenosine (R01078, EC 2.8.1.6). Catalysed by biotin synthase: bioB (QG516_04575).

Galacturonate degradation, bacteria, galacturonate => pyruvate + glyceraldehyde-3P (module M00631, complete in this genome):
1) D-Galacturonate <=> D-Tagaturonate (R01983, EC 5.3.1.12). Catalysed by glucuronate isomerase: uxaC (QG516_01595).
2) D-Tagaturonate <=> D-Altronate. D-Altronate + NAD+ <=> D-Tagaturonate + NADH + H+ (R02555, EC 1.1.1.58). Catalysed by tagaturonate reductase: QG516_01605.
3) D-Altronate <=> 2-Dehydro-3-deoxy-D-gluconate. D-Altronate <=> 2-Dehydro-3-deoxy-D-gluconate + H2O (R01540, EC 4.2.1.7). Catalysed by altronate hydrolase: QG516_01600, QG516_13360.
4) 2-Dehydro-3-deoxy-D-gluconate <=> 2-Dehydro-3-deoxy-6-phospho-D-gluconate. ATP + 2-Dehydro-3-deoxy-D-gluconate <=> ADP + 2-Dehydro-3-deoxy-6-phospho-D-gluconate (R01541, EC 2.7.1.45). Catalysed by 2-dehydro-3-deoxygluconokinase: QG516_01590, QG516_18765.
5) 2-Dehydro-3-deoxy-6-phospho-D-gluconate <=> Pyruvate + D-Glyceraldehyde 3-phosphate. 2-Dehydro-3-deoxy-6-phospho-D-gluconate <=> D-Glyceraldehyde 3-phosphate + Pyruvate (R05605, EC 4.1.2.14). Catalysed by 2-dehydro-3-deoxyphosphogluconate aldolase / (4S)-4-hydroxy-2-oxoglutarate aldolase: QG516_01585.

Methionine degradation (module M00035, complete in this genome):
1) L-Methionine <=> S-Adenosyl-L-methionine. Orthophosphate + Diphosphate + S-Adenosyl-L-methionine <=> ATP + L-Methionine + H2O (R00177, EC 2.5.1.6). Catalysed by S-adenosylmethionine synthetase: metK (QG516_13755).
2) S-Adenosyl-L-methionine <=> S-Adenosyl-L-homocysteine. S-Adenosyl-L-methionine + DNA cytosine <=> S-Adenosyl-L-homocysteine + 5-Methylcytosine in DNA (R04858, EC 2.1.1.37). Catalysed by DNA (cytosine-5)-methyltransferase 1: dcm (QG516_21280).
3) S-Adenosyl-L-homocysteine <=> L-Homocysteine. S-Adenosyl-L-homocysteine + H2O <=> Adenosine + L-Homocysteine (R00192, EC 3.13.2.1). Catalysed by adenosylhomocysteinase: ahcY (QG516_12055).
4) L-Serine + L-Homocysteine <=> L-Cystathionine. L-Serine + L-Homocysteine <=> L-Cystathionine + H2O (R01290, EC 4.2.1.22). Catalysed by cystathionine beta-synthase: QG516_20255.

Adenine ribonucleotide biosynthesis, IMP => ADP,ATP (module M00049, complete in this genome):
1) IMP <=> N6-(1,2-Dicarboxyethyl)-AMP. GTP + IMP + L-Aspartate <=> GDP + Orthophosphate + N6-(1,2-Dicarboxyethyl)-AMP (R01135, EC 6.3.4.4). Catalysed by adenylosuccinate synthase: QG516_19435.
2) N6-(1,2-Dicarboxyethyl)-AMP <=> AMP. N6-(1,2-Dicarboxyethyl)-AMP <=> Fumarate + AMP (R01083, EC 4.3.2.2). Catalysed by adenylosuccinate lyase: purB.
3) AMP <=> ADP. ATP + AMP <=> 2 ADP (R00127, EC 2.7.4.3). Catalysed by adenylate kinase: QG516_10380.
4) ADP <=> ATP. ATP + NDP <=> ADP + Nucleoside triphosphate (R00331, EC 2.7.4.6). Catalysed by nucleoside-diphosphate kinase: QG516_17225.

CMP-KDO biosynthesis, ribulose-5P => CMP-KDO (module M00063, complete in this genome):
1) D-Ribulose 5-phosphate <=> D-Arabinose 5-phosphate. D-Arabinose 5-phosphate <=> D-Ribulose 5-phosphate (R01530, EC 5.3.1.13). Catalysed by arabinose-5-phosphate isomerase: QG516_05110.
2) D-Arabinose 5-phosphate <=> 3-Deoxy-D-manno-octulosonate 8-phosphate. 3-Deoxy-D-manno-octulosonate 8-phosphate + Orthophosphate <=> Phosphoenolpyruvate + D-Arabinose 5-phosphate + H2O (R03254, EC 2.5.1.55). Catalysed by 2-dehydro-3-deoxyphosphooctonate aldolase (KDO 8-P synthase): kdsA (QG516_05100).
3) 3-Deoxy-D-manno-octulosonate 8-phosphate <=> 3-Deoxy-D-manno-octulosonate. 3-Deoxy-D-manno-octulosonate 8-phosphate + H2O <=> 3-Deoxy-D-manno-octulosonate + Orthophosphate (R03350, EC 3.1.3.45). Catalysed by 3-deoxy-D-manno-octulosonate 8-phosphate phosphatase (KDO 8-P phosphatase): QG516_09695.
4) 3-Deoxy-D-manno-octulosonate <=> CMP-3-deoxy-D-manno-octulosonate. CTP + 3-Deoxy-D-manno-octulosonate <=> Diphosphate + CMP-3-deoxy-D-manno-octulosonate (R03351, EC 2.7.7.38). Catalysed by 3-deoxy-manno-octulosonate cytidylyltransferase (CMP-KDO synthetase): kdsB (QG516_07365).

Formaldehyde assimilation, ribulose monophosphate pathway (module M00345, complete in this genome):
1) D-Ribulose 5-phosphate + Formaldehyde <=> D-arabino-Hex-3-ulose 6-phosphate (R05338, EC 4.1.2.43). Catalysed by 3-hexulose-6-phosphate synthase: QG516_07765.
2) D-arabino-Hex-3-ulose 6-phosphate <=> D-Fructose 6-phosphate (R05339, EC 5.3.1.27). Catalysed by 6-phospho-3-hexuloisomerase: hxlB (QG516_07770).
3) D-Fructose 6-phosphate <=> D-Fructose 1,6-bisphosphate. Reaction R00756 (pfkA, QG516_25375), as in step 3 of module M00001.
4) D-Fructose 1,6-bisphosphate <=> D-Glyceraldehyde 3-phosphate. Reaction R01068 (QG516_06820, fbaA, QG516_25385), as in step 4 of module M00001.

Histidine degradation, histidine => N-formiminoglutamate => glutamate (module M00045, complete in this genome):
1) L-Histidine <=> Urocanate. L-Histidine <=> Urocanate + Ammonia (R01168, EC 4.3.1.3). Catalysed by histidine ammonia-lyase: hutH (QG516_15915).
2) Urocanate <=> 4-Imidazolone-5-propanoate. 4-Imidazolone-5-propanoate <=> Urocanate + H2O (R02914, EC 4.2.1.49). Catalysed by urocanate hydratase: hutU (QG516_15900).
3) 4-Imidazolone-5-propanoate <=> N-Formimino-L-glutamate. 4-Imidazolone-5-propanoate + H2O <=> N-Formimino-L-glutamate (R02288, EC 3.5.2.7). Catalysed by imidazolonepropionase: hutI (QG516_14640).
4) N-Formimino-L-glutamate <=> N-Formyl-L-glutamate. Reaction R02286. No gene is listed for this step.
5) N-Formyl-L-glutamate <=> L-Glutamate. Reaction R00525. No gene is listed for this step.
* Alternative to steps 4-5: N-Formimino-L-glutamate <=> L-Glutamate. N-Formimino-L-glutamate + H2O <=> L-Glutamate + Formamide (R02285, EC 3.5.3.8). Catalysed by formiminoglutamase: QG516_14645, QG516_16335.

Assimilatory sulfate reduction, sulfate => H2S (module M00176, complete in this genome):
1) Sulfate <=> Adenylyl sulfate. ATP + Sulfate <=> Diphosphate + Adenylyl sulfate (R00529, EC 2.7.7.4). Catalysed by sulfate adenylyltransferase subunit 1: QG516_09070; sulfate adenylyltransferase subunit 2: cysD (QG516_09075).
2) Adenylyl sulfate <=> 3'-Phosphoadenylyl sulfate. ATP + Adenylyl sulfate <=> ADP + 3'-Phosphoadenylyl sulfate (R00509, EC 2.7.1.25). Catalysed by adenylylsulfate kinase: QG516_13300.
3) 3'-Phosphoadenylyl sulfate <=> Sulfite. Thioredoxin + 3'-Phosphoadenylyl sulfate <=> Thioredoxin disulfide + Sulfite + Adenosine 3',5'-bisphosphate (R02021, EC 1.8.4.8). Catalysed by phosphoadenosine phosphosulfate reductase: QG516_09080.
4) Sulfite <=> Hydrogen sulfide. Hydrogen sulfide + 6 Oxidized ferredoxin + 3 H2O <=> Sulfite + 6 Reduced ferredoxin + 6 H+ (R00859, EC 1.8.7.1). Catalysed by sulfite reductase (ferredoxin): QG516_09095.

Glycine cleavage system (module M00621, complete in this genome):
1) Glycine + Lipoylprotein <=> [Protein]-S8-aminomethyldihydrolipoyllysine + CO2 (R03425, EC 1.4.4.2). Catalysed by glycine cleavage system P protein (glycine dehydrogenase): gcvP (QG516_12080).
2) [Protein]-S8-aminomethyldihydrolipoyllysine + Tetrahydrofolate <=> Dihydrolipoylprotein + 5,10-Methylenetetrahydrofolate + Ammonia (R04125, EC 2.1.2.10). Catalysed by glycine cleavage system T protein (aminomethyltransferase): gcvT (QG516_16825).
3) Dihydrolipoylprotein <=> Lipoylprotein. Dihydrolipoylprotein + NAD+ <=> Lipoylprotein + NADH + H+ (R03815, EC 1.8.1.4). Catalysed by dihydrolipoyl dehydrogenase: lpdA.
4) From the substrate of step 2: Glycine + Tetrahydrofolate <=> Ammonia + 5,10-Methylenetetrahydrofolate. Glycine + Tetrahydrofolate + NAD+ <=> 5,10-Methylenetetrahydrofolate + Ammonia + CO2 + NADH + H+ (R01221, EC 1.4.1.27). Catalysed by glycine cleavage system P protein (glycine dehydrogenase): gcvP; dihydrolipoyl dehydrogenase: lpdA; glycine cleavage system T protein (aminomethyltransferase): gcvT; glycine cleavage system H protein: gcvH (QG516_12900).

Leucine biosynthesis, 2-oxoisovalerate => 2-oxoisocaproate (module M00432, complete in this genome):
1) 3-Methyl-2-oxobutanoic acid + Acetyl-CoA <=> alpha-Isopropylmalate. alpha-Isopropylmalate + CoA <=> Acetyl-CoA + 3-Methyl-2-oxobutanoic acid + H2O (R01213, EC 2.3.3.13). Catalysed by 2-isopropylmalate synthase: QG516_10535.
2) alpha-Isopropylmalate => (2R,3S)-3-Isopropylmalate. alpha-Isopropylmalate <=> 2-Isopropylmaleate + H2O (R03968, EC 4.2.1.33). Catalysed by 3-isopropylmalate/(R)-2-methylmalate dehydratase large subunit: leuC (QG516_10515); 3-isopropylmalate/(R)-2-methylmalate dehydratase small subunit: leuD (QG516_10520). Then: (2R,3S)-3-Isopropylmalate <=> 2-Isopropylmaleate + H2O (R04001, EC 4.2.1.33). Catalysed by 3-isopropylmalate/(R)-2-methylmalate dehydratase large subunit: leuC; 3-isopropylmalate/(R)-2-methylmalate dehydratase small subunit: leuD.
3) (2R,3S)-3-Isopropylmalate <=> 4-Methyl-2-oxopentanoate. (2R,3S)-3-Isopropylmalate + NAD+ <=> (2S)-2-Isopropyl-3-oxosuccinate + NADH + H+ (R04426, EC 1.1.1.85). Catalysed by 3-isopropylmalate dehydrogenase: leuB (QG516_10530). Then: 4-Methyl-2-oxopentanoate + CO2 <=> (2S)-2-Isopropyl-3-oxosuccinate (R01652). Non-enzymatic.

Fatty acid biosynthesis, initiation (module M00082, complete in this genome):
1) Acetyl-CoA <=> Malonyl-CoA. ATP + Acetyl-CoA + HCO3- <=> ADP + Orthophosphate + Malonyl-CoA (R00742, EC 6.4.1.2). Catalysed by acetyl-CoA carboxylase, biotin carboxylase subunit: accC (QG516_10030), accC (QG516_12830); acetyl-CoA carboxylase carboxyl transferase subunit alpha: QG516_17375; acetyl-CoA carboxylase carboxyl transferase subunit beta: accD (QG516_20155); acetyl-CoA carboxylase biotin carboxyl carrier protein: accB (QG516_12825).
2) Malonyl-CoA <=> Malonyl-[acyl-carrier protein]. Malonyl-CoA + Acyl-carrier protein <=> CoA + Malonyl-[acyl-carrier protein] (R01626, EC 2.3.1.39). Catalysed by [acyl-carrier-protein] S-malonyltransferase: fabD (QG516_13950).
3) From the substrate of step 1: Acetyl-CoA <=> Acetyl-[acyl-carrier protein]. Reaction R01624. No gene is listed for this step.
4) Acetyl-[acyl-carrier protein] + Malonyl-[acyl-carrier protein] <=> Acetoacetyl-[acp]. Reaction R04355 (QG516_22720, fabF), as in step 1 of module M00083.
* Alternative to steps 3-4: Acetyl-CoA + Malonyl-[acyl-carrier protein] <=> Acetoacetyl-[acp]. Acetyl-CoA + Malonyl-[acyl-carrier protein] <=> Acetoacetyl-[acp] + CoA + CO2 (R10707, EC 2.3.1.180). Catalysed by 3-oxoacyl-[acyl-carrier-protein] synthase III: QG516_12820, QG516_14880, QG516_16150, QG516_23450.

dTDP-L-Rha biosynthesis, Glc-1P => dTDP-L-Rha (module M00793, complete in this genome):
1) D-Glucose 1-phosphate <=> dTDP-glucose. dTTP + D-Glucose 1-phosphate <=> Diphosphate + dTDP-glucose (R02328, EC 2.7.7.24). Catalysed by glucose-1-phosphate thymidylyltransferase: rfbA (QG516_12510), rfbA (QG516_13380).
2) dTDP-glucose <=> dTDP-4-oxo-6-deoxy-D-glucose. dTDP-glucose <=> dTDP-4-oxo-6-deoxy-D-glucose + H2O (R06513, EC 4.2.1.46). Catalysed by dTDP-glucose 4,6-dehydratase: rfbB (QG516_11745), QG516_11760, rfbB (QG516_12520).
